# Cardiolipin Biosynthesis CL(a-13:0/i-12:0/i-15:0/a-15:0) (SMP0045420, PW046326)

Organism: Homo sapiens
Category: Disease

## Summary
Cardiolipin (CL) is an important component of the inner mitochondrial membrane where it constitutes about 20% of the total lipid composition. It is essential for the optimal function of numerous enzymes that are involved in mitochondrial energy metabolism. (Wikipedia) Cardiolipin biosynthesis occurs mainly in the mitochondria, but there also exists an alternative synthesis route for CDP-diacylglycerol that takes place in the endoplasmic reticulum. This second route may supplement this pathway. All membrane-localized enzymes are coloured dark green in the image. First, dihydroxyacetone phosphate (or glycerone phosphate) from glycolysis is used by the cytosolic enzyme glycerol-3-phosphate dehydrogenase [NAD(+)] to synthesize sn-glycerol 3-phosphate. Second, the mitochondrial outer membrane enzyme glycerol-3-phosphate acyltransferase esterifies an acyl-group to the sn-1 position of sn-glycerol 3-phosphate to form 1-acyl-sn-glycerol 3-phosphate (lysophosphatidic acid or LPA). Third, the enzyme 1-acyl-sn-glycerol-3-phosphate acyltransferase converts LPA into phosphatidic acid (PA or 1,2-diacyl-sn-glycerol 3-phosphate) by esterifying an acyl-group to the sn-2 position of the glycerol backbone. PA is then transferred to the inner mitochondrial membrane to continue cardiolipin synthesis. Fourth, magnesium-dependent phosphatidate cytidylyltransferase catalyzes the conversion of PA into CDP-diacylglycerol. Fifth, CDP-diacylglycerol--glycerol-3-phosphate 3-phosphatidyltransferase synthesizes phosphatidylglycerophosphate (PGP). Sixth, phosphatidylglycerophosphatase and protein-tyrosine phosphatase dephosphorylates PGP to form phosphatidylglycerol (PG). Last, cardiolipin synthase catalyzes the synthesis of cardiolipin by transferring a phosphatidyl group from a second CDP-diacylglycerol to PG. It requires a divalent metal cation cofactor. Newly synthesized cardiolipins undergo remodeling, a process carried out by the enzyme tafazzin. A mutated tafazzin gene disrupts this post-synthetic remodeling and causes Barth syndrome (BTHS), an X-linked human disease (PMID: 16973164). BTHS patients seem to lack acyl specificity and consequently, many potential cardiolipin species can exist (PMID: 16226238).

## Reactions
1. NADH + Dihydroxyacetone phosphate + Hydrogen Ion => NAD + Glycerol 3-phosphate; catalyst: Glycerol-3-phosphate dehydrogenase [NAD(+)], cytoplasmic (GPD1)
2. Anteisotridecanoyl-CoA + Glycerol 3-phosphate => Coenzyme A + LPA(a-13:0/0:0); catalyst: Glycerol-3-phosphate acyltransferase 1, mitochondrial (GPAM)
3. Isododecanoyl-CoA + LPA(a-13:0/0:0) => Coenzyme A + PA(a-13:0/i-12:0); catalyst: 1-acyl-sn-glycerol-3-phosphate acyltransferase epsilon (AGPAT5)
4. PA(a-13:0/i-12:0) + Cytidine triphosphate => CDP-DG(a-13:0/i-12:0) + Pyrophosphate; catalyst: Phosphatidate cytidylyltransferase 2 (CDS2); EC 2.7.7.41
5. CDP-DG(a-13:0/i-12:0) + Glycerol 3-phosphate => Cytidine monophosphate + PGP(a-13:0/i-12:0); catalyst: CDP-diacylglycerol--glycerol-3-phosphate 3-phosphatidyltransferase, mitochondrial (PGS1); EC 2.7.8.5
6. Water + PGP(a-13:0/i-12:0) => PG(a-13:0/i-12:0) + Phosphate; catalyst: Phosphatidylglycerophosphatase and protein-tyrosine phosphatase 1 (PTPMT1)
7. CDP-DG(i-15:0/a-15:0) + PG(a-13:0/i-12:0) => Cytidine monophosphate + CL(a-13:0/i-12:0/i-15:0/a-15:0); catalyst: Cardiolipin synthase (CRLS1)

## Linked pathways
Glycolysis via Dihydroxyacetone phosphate

## Proteins
Phosphatidate cytidylyltransferase 2 (CDS2, O95674); Cardiolipin synthase (CRLS1, Q9UJA2); CDP-diacylglycerol--glycerol-3-phosphate 3-phosphatidyltransferase, mitochondrial (PGS1, Q32NB8); Glycerol-3-phosphate acyltransferase 1, mitochondrial (GPAM, Q9HCL2); Glycerol-3-phosphate dehydrogenase [NAD(+)], cytoplasmic (GPD1, P21695); Phosphatidylglycerophosphatase and protein-tyrosine phosphatase 1 (PTPMT1, Q8WUK0); 1-acyl-sn-glycerol-3-phosphate acyltransferase epsilon (AGPAT5, Q9NUQ2)

## Metabolites
Anteisotridecanoyl-CoA; CDP-DG(a-13:0/i-12:0); CDP-DG(i-15:0/a-15:0); CL(a-13:0/i-12:0/i-15:0/a-15:0); Coenzyme A; Cytidine monophosphate; Cytidine triphosphate; Dihydroxyacetone phosphate; Glycerol 3-phosphate; Hydrogen Ion; Isododecanoyl-CoA; LPA(a-13:0/0:0); NAD; NADH; PA(a-13:0/i-12:0); PG(a-13:0/i-12:0); PGP(a-13:0/i-12:0); Phosphate; Pyrophosphate; Water

## References
PMID 16678169, PMID 21173190, PMID 22409430, PMID 18238778, PMID 16460752, PMID 24549054, PMID 7772607, PMID 14702039, PMID 17974005